folate transformations II in an organism or community that the file does not name
Subsystem of Generated by homology with MetaCyc database (JunGeng/Microbiota-D3), a genome-scale metabolic model of an organism or community that the file does not name. It holds 6 reactions and 8 genes.

1. cob(I)alamin-dependent methionine synthase, EC 2.1.1.13
   5-METHYL-THF-GLU-N + L-homocysteine -> L-methionine + H4PteGlun  (system)
   Genes: WP_003499226.1

2. gcv system;glycine decarboxylase;glycine cleavage complex
   glycine + NAD+ + H4PteGlun <-> ammonium + CO2 + (-)CH2H4folate + NADH  (system)
   Genes: WP_003497863.1

3. 5,10-methylenetetrahydrofolate reductase;methylene tetrahydrofolate reductase, EC 1.5.1.20
   (-)CH2H4folate + NADH + H+ -> 5-METHYL-THF-GLU-N + NAD+  (system)
   Genes: WP_003499234.1

4. NADP-dependent methylene tetrahydrofolate dehydrogenase;NADP+-dependent methylenetetrahydrofolate dehydrogenase;NADP-dependent methylenetetrahydrofolate dehydrogenase;5,10-methylenetetrahydrofolate:NADP+ oxidoreductase, EC 1.5.1.5
   (-)CH2H4folate + NADP+ <-> 5-10-METHENYL-THF-GLU-N + NADPH  (system)
   Genes: WP_003497226.1 or WP_003505132.1

5. methenyl tetrahydrofolate cyclohydrolase;methenyltetrahydrofolate cyclohydrolase;5,10-methenyltetrahydrofolate 5-hydrolase (decyclizing);5,10-methenyl-tetrahydropteroyl-[gamma-Glu] 5-hydrolase (decyclizing), EC 3.5.4.9
   5-10-METHENYL-THF-GLU-N + H2O <-> FORMYL-THF-GLU-N + H+  (system)
   Genes: WP_003497226.1 or WP_003501677.1 or WP_003502832.1 or WP_003505132.1

6. formate--tetrahydrofolate ligase;formate:tetrahydrofolate ligase;formyltetrahydrofolate synthetase;formate:tetrahydropteroylpolyglutamate ligase;formate-tetrahydrofolate ligase, EC 6.3.4.3
   ATP + formate + H4PteGlun <-> ADP + FORMYL-THF-GLU-N + phosphate  (system)
   Genes: WP_003502834.1